Model Exported from COBRA Toolbox (emilpaulitz/PCM): MetaCyc:guanosine ribonucleotides de novo biosynthesis
Organism: Arabidopsis thaliana
4 reactions and 12 genes.

reaction | equation | compartment | EC | gene rule | PMID
ATP:GDP phosphotransferase | Adenosine 5-triphosphate + Guanosine diphosphate => Adenosine 5-diphosphate + Guanosine triphosphate | chloroplast | 2.7.4.6 | LOC117841400 or LOC117850937 or lcl_NC_048263.1_prot_XP_034577651.1_3463 | -
ATP:GMP phosphotransferase | Adenosine 5-triphosphate + GMP <=> Adenosine 5-diphosphate + Guanosine diphosphate + 2 H+, proton | chloroplast | 2.7.4.8 | AT3G06200 | -
IMP:NAD+ oxidoreductase | H2O, water + Nicotinamide adenine dinucleotide + H+, proton + Inosine 5-Monophosphate <=> Nicotinamide adenine dinucleotide - reduced + Xanthosine 5'-phosphate | chloroplast | 1.1.1.205 | GRMZM2G035042_T01.CDS | -
xanthosine-5'-phosphate:L-glutamine amido-ligase (AMP-forming) | H2O, water + Adenosine 5-triphosphate + Glutamine + Xanthosine 5'-phosphate => Diphosphate, Pyrophosphate + Adenosine 5-monophosphate + Glutamate + 2 H+, proton + GMP | chloroplast | 6.3.5.2 | GRMZM2G029573_T02.CDS or GRMZM2G029573_T03.CDS or GRMZM2G029573_T04.CDS or GRMZM2G147450_T03.CDS or GRMZM2G147450_T01.CDS or GRMZM2G147450_T02.CDS or GRMZM2G029573_T01.CDS | -

Genes: LOC117841400, LOC117850937, lcl_NC_048263.1_prot_XP_034577651.1_3463, AT3G06200, GRMZM2G035042_T01.CDS, GRMZM2G029573_T02.CDS, GRMZM2G029573_T03.CDS, GRMZM2G029573_T04.CDS, GRMZM2G147450_T03.CDS, GRMZM2G147450_T01.CDS, GRMZM2G147450_T02.CDS, GRMZM2G029573_T01.CDS